A KEGG organism pathway
Organism: Salmonella enterica subsp. enterica serovar Typhimurium SL1344 (Prokaryotes > Bacteria > Enterobacteria > Salmonella)
Projected from a reference pathway through KEGG orthologs, so not all of it need apply to this organism.

## Reactions
  L-Aspartate => L-Asparagine. ATP + L-Aspartate + Ammonia <=> AMP + Diphosphate + L-Asparagine (R00483, EC 6.3.1.1). Catalysed by aspartate--ammonia ligase: asnA (SL1344_3844).
  L-Asparagine => L-Aspartate. L-Asparagine + H2O <=> L-Aspartate + Ammonia (R00485, EC 3.5.1.1). Catalysed by L-asparaginase: ansA (SL1344_1229), ansB (SL1344_3081), SL1344_3563; L-asparaginase / beta-aspartyl-peptidase: ybiK (SL1344_0823).
  3-Cyano-L-alanine => gamma-Glutamyl-beta-cyanoalanine. 3-Cyano-L-alanine + L-Glutamate <=> gamma-Glutamyl-beta-cyanoalanine + H2O (R03970, EC 2.3.2.2). Catalysed by gamma-glutamyltranspeptidase / glutathione hydrolase: ggt (SL1344_3517).
  3-Aminopropiononitrile => gamma-Glutamyl-beta-aminopropiononitrile. 3-Aminopropiononitrile + L-Glutamate <=> gamma-Glutamyl-beta-aminopropiononitrile + H2O (R03971, EC 2.3.2.2). Catalysed by gamma-glutamyltranspeptidase / glutathione hydrolase: ggt.
  Dhurrin => (S)-4-Hydroxymandelonitrile. Dhurrin + H2O <=> (S)-4-Hydroxymandelonitrile + beta-D-Glucose (R10035, EC 3.2.1.21). Catalysed by beta-glucosidase: bglX (SL1344_2144).
  Glycine <=> L-Serine. 5,10-Methylenetetrahydrofolate + Glycine + H2O <=> Tetrahydrofolate + L-Serine (R00945, EC 2.1.2.1). Catalysed by glycine hydroxymethyltransferase: glyA (SL1344_2517).
  Prunasin => Mandelonitrile. Prunasin + H2O <=> Mandelonitrile + D-Glucose (R02558, EC 3.2.1.21). Catalysed by beta-glucosidase: bglX.
  Amygdalin => Prunasin. Prunasin + D-Glucose <=> Amygdalin + H2O (R02985, EC 3.2.1.21). Catalysed by beta-glucosidase: bglX.
  Lotaustralin => (2R)-2-Hydroxy-2-methylbutanenitrile. Lotaustralin + H2O <=> (2R)-2-Hydroxy-2-methylbutanenitrile + beta-D-Glucose (R10039, EC 3.2.1.21). Catalysed by beta-glucosidase: bglX.
  Linamarin => Acetone cyanohydrin. Linamarin + H2O <=> Acetone cyanohydrin + beta-D-Glucose (R10040, EC 3.2.1.21). Catalysed by beta-glucosidase: bglX.

Name of this pathway: Cyanoamino acid metabolism - Salmonella enterica subsp. enterica serovar Typhimurium SL1344
KEGG pathway sey00460
Class: Metabolism > Metabolism of other amino acids
